One subsystem of Path2Models BMID000000142251, a genome-scale metabolic model of Bifidobacterium bifidum BGN4: 7 reactions and 5 genes.
The model assigns no subsystems; reactions are grouped by the KEGG pathway of their KEGG reaction, so a group may be only a fragment of its pathway. Arrows are two-way because the pipeline did not curate directions.

- H2O + NADP(+) + 2-Polyprenyl-6-hydroxyphenol ⇌ H(+) + dioxygen + 2-Polyprenylphenol + NADPH in the intracellular. 2-polyprenylphenol,NADPH:oxygen oxidoreductase (6-hydroxylating), encoded by BBB_1683. KEGG R08768.
- 3-(all-trans-octaprenyl)benzene-1,2-diol + H2O + NADP(+) ⇌ H(+) + 2-octaprenylphenol + dioxygen + NADPH in the intracellular. R04987 (EC 1.14.13.-), encoded by BBB_1683. KEGG R04987.
- 1,4-dihydroxy-2-naphthoate + all-trans-Octaprenyl diphosphate ⇌ diphosphate(3-) + CO(2) + 2-Demethylmenaquinone in the intracellular. all-trans-polyprenyl diphosphate:1,4-dihydroxy-2-naphthoate polyprenyltransferase (EC 2.5.1.74), encoded by BBB_1472. KEGG R05617.
- 1,4-dihydroxy-2-naphthoate + Phytyl diphosphate ⇌ diphosphate(3-) + CO(2) + demethylphylloquinone in the intracellular. R06858 (EC 2.5.1.-), encoded by BBB_1472. KEGG R06858.
- H(+) + NADH(2-) + Menaquinone ⇌ NAD(+) + Menaquinol in the intracellular. NADH:menaquinone oxidoreductase (EC 1.6.5.2), encoded by BBB_1041. KEGG R02964.
- H(+) + NADH(2-) + Phylloquinone ⇌ phyllohydroquinone + NAD(+) in the intracellular. NADH:phylloquinone oxidoreductase (EC 1.6.5.2), encoded by BBB_1041. KEGG R03816.
- 2-oxoglutarate + L-tyrosine zwitterion ⇌ 3-(4-hydroxyphenyl)pyruvate + L-glutamate in the intracellular. L-tyrosine:2-oxoglutarate aminotransferase (EC 2.6.1.1, 2.6.1.5, 2.6.1.57, 2.6.1.9), encoded by BBB_0274 or BBB_0506. KEGG R00734.

Genes: BBB_1683, BBB_1472, BBB_1041, BBB_0274, BBB_0506

Subsystem: Ubiquinone and other terpenoid-quinone biosynthesis